ModelinRefCondition_sl2a6o_c (bgoli/cbmpy-dev): Vitamins and Cofactor Biosynthesis
Organism: an organism or community that the file does not name
4 reactions.
The model file names no subsystems; reactions are grouped by the subsystem or pathway that their identifiers have in BiGG, VMH, KEGG or MetaCyc, so a group may be only a fragment of its pathway.

reaction | equation | compartment | EC | gene rule | PMID
CYRDAR: cob(II)yrinic acid a,c-diamide reductase | NADH + 2 Cob(II)yrinate a,c diamide → H+ + NAD+ + 2 Cob(I)yrinate a,c diamide | cytosol | - | - | -
PPNCL: phosphopantothenate-cysteine ligase | CTP + L-Cysteine + D-4'-Phosphopantothenate → H+ + Phosphate + CDP + N-((R)-4-Phosphopantothenoyl)-L-cysteine | cytosol | 6.3.2.5 | - | -
ADCPS2: adenosylcobinamide-phosphate synthase | ATP + Adenosyl cobyrinate hexaamide, Adenosylcobyric acid + D-1-Aminopropan-2-ol O-phosphate → ADP + H+ + Adenosyl cobinamide phosphate + Phosphate | cytosol | 6.3.1.10 | - | -
ADCPS1: adenosylcobinamide-phosphate synthase | ATP + Adenosyl cobyrinate hexaamide, Adenosylcobyric acid + 1-Aminopropan-2-ol → ADP + H+ + Phosphate + Adenosyl cobinamide | cytosol | 6.3.1.10 | - | -